# Folate transport and metabolism - Acinetobacter sp. TGL-Y2
KEGG pathway acv04981
Organism: Acinetobacter sp. TGL-Y2 (Prokaryotes > Bacteria > other Gammaproteobacteria > Acinetobacter)
Genes are placed on KEGG's reference pathway by orthology. The organism may not use every step.
Class: Organismal Systems > Digestive system

Genes
* AMD27_04770: 5-formyltetrahydrofolate cyclo-ligase [K01934; EC 6.3.3.2]
* AMD27_02260: diacylglycerol kinase [K00287; EC 1.5.1.3]
* glyA (AMD27_10665): serine hydroxymethyltransferase [K00600; EC 2.1.2.1]
* AMD27_02265: thymidylate synthase [K00560; EC 2.1.1.45]
* AMD27_04085: methionine synthase [K00548; EC 2.1.1.13]
